One subsystem of 1472761.0 (lanl/friendlyNets), a genome-scale metabolic model of Enorma massiliensis: 12 reactions and 16 genes.
The model file names no subsystems; reactions are grouped by the subsystem or pathway that their identifiers have in BiGG, VMH, KEGG or MetaCyc, so a group may be only a fragment of its pathway.

- H2O + 2 ATP + CO2 + NH3 → Carbamoylphosphate + 2 ADP + Phosphate + 3 H+ in the cytosol. Carbon-dioxide:ammonia ligase (ADP-forming,carbamate-phosphorylating) (EC 6.3.4.16, 6.3.4.16-), encoded by WP_087185692.1.
- L-Asparagine + H2O → NH3 + L-Aspartate in the cytosol. L-Asparagine amidohydrolase (EC 3.5.1.1, 3.5.1.38), encoded by WP_087185859.1.
- 2-Oxoglutarate + L-Aspartate ⇌ L-Glutamate + Oxaloacetate in the cytosol. L-Aspartate:2-oxoglutarate aminotransferase (EC 2.6.1.1), encoded by WP_087186987.1 or WP_087186987.1 or WP_019128081.1.
- 2-Oxoglutarate + L-Alanine ⇌ Pyruvate + L-Glutamate in the cytosol. L-Alanine:2-oxoglutarate aminotransferase (EC 2.6.1.2), encoded by WP_087185780.1.
- L-Glutamine + D-fructose-6-phosphate ⇌ L-Glutamate + D-Glucosamine phosphate in the cytosol. L-glutamine:D-fructose-6-phosphate isomerase (deaminating) (EC 2.6.1.16), encoded by WP_087186918.1.
- ATP + NH3 + L-Glutamate → ADP + Phosphate + L-Glutamine + H+ in the cytosol. L-Glutamate:ammonia ligase (ADP-forming) (EC 6.3.1.2), encoded by WP_087186792.1 or WP_087185895.1.
- H2O + L-Glutamine → NH3 + L-Glutamate in the cytosol. L-Glutamine amidohydrolase (EC 3.5.1.2, 3.5.1.38, 6.3.5.4), encoded by WP_087186454.1 or WP_204206750.1 or WP_239402191.1.
- H2O + NADP + L-Glutamate ⇌ NADPH + NH3 + 2-Oxoglutarate + H+ in the cytosol. L-Glutamate:NADP+ oxidoreductase (deaminating) (EC 1.4.1.3, 1.4.1.4), encoded by WP_087185669.1 or WP_087186147.1 or WP_087186148.1.
- NADP + 2 L-Glutamate ⇌ NADPH + 2-Oxoglutarate + L-Glutamine + H+ in the cytosol. L-Glutamate:NADP+ oxidoreductase (transaminating) (EC 1.4.1.13), encoded by WP_087186148.1 and WP_087186147.1.
- ATP + L-Aspartate + Citrulline → PPi + AMP + 2 H+ + L-Argininosuccinate in the cytosol. L-Citrulline:L-aspartate ligase (AMP-forming) (EC 6.3.4.5), encoded by WP_087186224.1.
- L-Argininosuccinate ⇌ L-Arginine + Fumarate in the cytosol. 2-(Nomega-L-arginino)succinate arginine-lyase (fumarate-forming) (EC 4.3.2.1), encoded by WP_087186226.1.
- NH3 + Fumarate → L-Aspartate in the cytosol. L-Aspartate ammonia-lyase (EC 3.5.1.38, 4.3.1.1), no gene assigned.

Genes: WP_087185780.1, WP_087186226.1, WP_087186918.1, WP_087186792.1, WP_087185895.1, WP_087185692.1, WP_087186454.1, WP_204206750.1, WP_239402191.1, WP_087185669.1, WP_087186147.1, WP_087186148.1, WP_087186987.1, WP_019128081.1, WP_087186224.1, WP_087185859.1

Subsystem: Alanine, aspartate and glutamate metabolism